Biosynthesis of unsaturated fatty acids in Mycobacterium canettii CIPT 140070017
Subsystem of Path2Models BMID000000142339, a genome-scale metabolic model of Mycobacterium canettii CIPT 140070017. It holds 12 reactions and 11 genes.
The model assigns no subsystems; reactions are grouped by the KEGG pathway of their KEGG reaction, so a group may be only a fragment of its pathway. Arrows are two-way because the pipeline did not curate directions.

1. Acyl-[acyl-carrier-protein],hydrogen-donor:oxygen oxidoreductase (MNXR59480_i), EC 1.14.19.2
   Oleoyl-[acyl-carrier protein] + 2 H2O + an oxidized electron acceptor <=> Octadecanoyl-[acyl-carrier protein] + AH2 + dioxygen  (intracellular)
   Genes: BN45_20093 or BN45_30136

2. R07765 (MNXR1839_i), EC 1.3.1.93
   H(+) + NADH(2-) + (2E)-Octadecenoyl-[acp] <=> Octadecanoyl-[acyl-carrier protein] + NAD(+)  (intracellular)
   Genes: BN45_50912

3. steroyl-CoA,hydrogen-donor:oxygen oxidoreductase (MNXR14994_i), EC 1.14.19.1
   2 H(+) + 2 ferrocytochrome b5 + stearoyl-CoA(4-) + dioxygen <=> 2 ferricytochrome b5 + 2 H2O + oleoyl-CoA(4-)  (intracellular)
   Genes: BN45_20093 or BN45_30136

4. Oleoyl-CoA hydrolase (MNXR1991_i), EC 3.1.2.-, 3.1.2.2, 3.1.2.20
   H2O + oleoyl-CoA(4-) <=> H(+) + CoA + oleate  (intracellular)
   Genes: BN45_40086 or BN45_50997

5. R07763 (MNXR192_i), EC 1.1.1.100
   H(+) + 3-Oxostearoyl-[acp] + NADPH <=> 3-Hydroxyoctadecanoyl-[acp] + NADP(+)  (intracellular)
   Genes: BN45_100058 or BN45_10266 or BN45_30434 or BN45_70167 or BN45_50912

6. R07764 (MNXR148_i), EC 4.2.1.134
   H2O + (2E)-Octadecenoyl-[acp] <=> 3-Hydroxyoctadecanoyl-[acp]  (intracellular)
   Genes: BN45_50912

7. R07759 (MNXR60504_i), EC 1.1.1.-, 1.1.1.211, 1.1.1.330
   H(+) + 3-oxooctadecanoyl-CoA(4-) + NADPH <=> 3-hydroxyoctadecanoyl-CoA(4-) + NADP(+)  (intracellular)
   Genes: BN45_100058 or BN45_10266 or BN45_30434 or BN45_70167

8. R07762 (MNXR36453_i), EC 2.3.1.179, 2.3.1.199, 2.3.1.41
   CO(2) + 3-Oxostearoyl-[acp] + holo-[acyl-carrier protein] <=> carboxyacetyl-[acyl-carrier protein] + palmitoyl-[acyl-carrier protein]  (intracellular)
   Genes: BN45_50912

9. R07951 (MNXR44311_i), EC 4.2.1.-
   H2O + (2E,6Z,9Z,12Z,15Z,18Z)-Tetracosahexa-2,6,9,12,15,18-enoyl-CoA <=> (6Z,9Z,12Z,15Z,18Z)-3-Hydroxytetracosapenta-6,9,12,15,18-enoyl-CoA  (intracellular)
   Genes: BN45_20151

10. Stearoyl-CoA hydrolase (MNXR1990_i), EC 3.1.2.2, 3.1.2.20
   H2O + stearoyl-CoA(4-) <=> H(+) + CoA + stearate  (intracellular)
   Genes: BN45_40086 or BN45_50997

11. Palmitoyl-CoA hydrolase (MNXR1988_i), EC 3.1.2.2, 3.1.2.22
   H2O + palmitoyl-CoA <=> H(+) + palmitate + CoA  (intracellular)
   Genes: BN45_40086 or BN45_50997 or BN45_50512

12. R07935 (MNXR44302_i), EC 4.2.1.-, 4.2.1.74
   H2O + (2E,6Z,9Z,12Z,15Z,18Z,21Z)-Tetracosahepta-2,6,9,12,15,18,21-enoyl- CoA <=> (6Z,9Z,12Z,15Z,18Z,21Z)-3-Hydroxytetracosahexa-6,9,12,15,18,21- enoyl-CoA  (intracellular)
   Genes: BN45_20151